Unassigned in Staphylococcus aureus subsp aureus CIG149
Subsystem of AGORA2 Staphylococcus aureus subsp aureus CIG149, a genome-scale metabolic model of Staphylococcus aureus subsp aureus CIG149, version 2.01. It holds 5 reactions and 4 genes.

1. Propanoate:CoA ligase (AMP-forming) irreversible
   ATP + H+ + Propionate -> Propinol adenylate + Diphosphate  (cytosol)
   Genes: DH47_RS16185

2. Propinol Adenylate:Coa Ligase (AMP-Forming) Ec:6.2.1.17 Ec:6.2.1.1
   Propinol adenylate + CoA <-> AMP + H+ + Propanoyl-CoA  (cytosol)
   Genes: DH47_RS16185
   MetaNetX MNXR5630

3. ATP:(R)-Glycerate 3-Phosphotransferase Ec:2.7.1.31
   ATP + D-glycerate -> 3-Phospho-D-glycerate + ADP + H+  (cytosol)
   Genes: DH47_RS05850 or DH47_RS11220
   MetaNetX MNXR2756

4. Isocitrate:NADP+ Oxidoreductase (Decarboxylating) Ec:1.1.1.42
   Isocitrate + NADP+ <-> oxalatosuccinate(3-) + H+ + NADPH  (cytosol)
   Genes: DH47_RS16000
   KEGG R01899; MetaNetX MNXR105340

5. Oxalosuccinate:NADP+ Oxidoreductase (Decarboxylating) Ec:1.1.1.42
   oxalatosuccinate(3-) + H+ -> 2-Oxoglutarate + CO2  (cytosol)
   Genes: DH47_RS16000
   KEGG R00268; MetaNetX MNXR105305